One subsystem of AGORA2 Enterococcus faecium E0333, a genome-scale metabolic model of Enterococcus faecium E0333, version 2.01: 3 reactions and 2 genes.

1. lacaldehyde reductase (S-propane-1,2-diol forming), EC 1.1.1.77
   H+ + (S)-lactaldehyde + NADH ⇌ (S)-propane-1,2-diol + NAD+  (cytosol)
   Genes: OGG_RS15300

2. tartronate semialdehyde reductase irreversible
   2-Hydroxy-3-oxopropanoate + H+ + NADH → D-glycerate + NAD+  (cytosol)
   Genes: OGG_RS13875

3. tartronate semialdehyde reductase, NADP, EC 1.1.1.60
   2-Hydroxy-3-oxopropanoate + H+ + NADPH ⇌ D-glycerate + NADP+  (cytosol)
   Genes: OGG_RS13875

Subsystem: Glyoxylate and dicarboxylate metabolism